Xenobiotics metabolism in Bacteroides cellulosilyticus CL02T12C19
Subsystem of AGORA2 Bacteroides cellulosilyticus CL02T12C19, a genome-scale metabolic model of Bacteroides cellulosilyticus CL02T12C19, version 2.01. It holds 44 reactions and 35 genes.

1. 5-Amino-4-imidazole carboxylate synthase (AIZLCS)
   5-Aminoimidazole + CO2 <=> 4-Amino-5-imidazolecarboxylic acid + H+  (cytosol)
   Genes: aspD

2. alcophosphamide:NAD+ oxidoreductase (APOR)
   Aldophosphamide + H+ + NADH <=> Alcophosphamide + NAD+  (cytosol)
   Genes: HMPREF1062_RS05700 or HMPREF1062_RS07000 or WP_007216277.1

3. 2-carboxybenzaldehyde dehydrogenase (CBZALDDH)
   H2O + NAD+ + o-Formylbenzoic acid <=> 2 H+ + NADH + Phthalate  (cytosol)
   Genes: INE78_RS07300 or HMPREF1062_RS11245

4. 2-Hydroxy-6-oxo-6-(2-carboxyphenyl)-hexa-2,4-dienoate hydrolase (HOHDNTH)
   2-Hydroxy-6-oxo-6-(2-carboxyphenyl)-hexa-2,4-dienoate + H2O <=> H+ + 2-Oxopent-4-enoate + Phthalate  (cytosol)
   Genes: HMPREF1062_RS20040

5. 2-Hydroxy-6-oxo-(2-aminophenyl)-hexa-2,4-dienoate benzoylhydrolase (HOAPHDBH)
   2-Hydroxy-6-oxo-(2-aminophenyl)-hexa-2,4-dienoate + H2O <=> anthranilate + H+ + 2-Oxopent-4-enoate  (cytosol)
   Genes: HMPREF1062_RS20040

6. 2-Hydroxy-6-oxo-octa-2,4-dienoate acylhydrolase (HOODAH)
   2-Hydroxy-6-oxo-octa-2,4-dienoate + H2O <=> H+ + 2-Oxopent-4-enoate + Propionate  (cytosol)
   Genes: HMPREF1062_RS20040

7. Cyclohexylamine:oxygen oxidoreductase (deaminating) (CHAOR)
   Cyclohexylamine + H2O + O2 => Cyclohexanone + Hydrogen peroxide + Ammonium  (cytosol)
   Genes: nadB or HMPREF1062_RS08205

8. 3-Carboxy-2-hydroxymuconate semialdehyde decarboxylase (CHMSADC)
   2-Hydroxymuconate semialdehyde + CO2 <=> 3-Carboxy-2-hydroxymuconate semialdehyde + H+  (cytosol)
   Genes: aspD

9. Bis(4-chlorophenyl)methane carboxylase (CLPMC)
   Bis(4-chlorophenyl)methane + CO2 <=> Bis(4-chlorophenyl)acetate + H+  (cytosol)
   Genes: aspD

10. cis-3-Chloro-2-propene-1-ol:NAD+ oxidoreductase (CLPOR)
   cis-3-Chloro-2-propene-1-ol + NAD+ <=> cis-3-Chloroallyl aldehyde + H+ + NADH  (cytosol)
   Genes: HMPREF1062_RS05700 or HMPREF1062_RS07000 or WP_007216277.1

11. Cyromazine hydrolase (CMZNH)
   Cyclopropylmelamine + H2O + H+ <=> N-Cyclopropylammeline + Ammonium  (cytosol)
   Genes: HMPREF1062_RS01940

12. N-Cyclopropylammeline Hydrolase (CPAMLNH)
   N-Cyclopropylammeline + H2O + H+ <=> N-Cyclopropylammelide + Ammonium  (cytosol)
   Genes: HMPREF1062_RS01940

13. N-Cyclopropylammelide Hydrolase (CPALDH)
   N-Cyclopropylammelide + H2O + H+ <=> Cyanuric acid + Cyclopropylamine  (cytosol)
   Genes: HMPREF1062_RS01940

14. citalopram aldehyde:oxygen oxidoreductase (CPALDOR)
   Citalopram aldehyde + H2O + O2 => Citalopram propionic acid + Hydrogen peroxide + H+  (cytosol)
   Genes: WP_007215939.1

15. Dichloromethane chloride-lyase (chloride-hydrolysing) (DCMTHCL)
   Dichloromethane + H2O <=> 2 Hydrochloric Acid + formaldehyde  (cytosol)
   Genes: HMPREF1062_RS04035 or HMPREF1062_RS14570 or HMPREF1062_RS14640

16. formaldehyde:NAD+ oxidoreductase (mycothiol-formylating) (FALDOR)
   formaldehyde + Mycothiol + NAD+ <=> H+ + NADH + S-Formylmycothiol  (cytosol)
   Genes: HMPREF1062_RS11245 or INE78_RS07300

17. 5,6-dihydro-5-fluorouracil amidohydrolase (DHFUAH)
   5,6-Dihydro-5-fluorouracil + H2O <=> alpha-Fluoro-beta-ureidopropionic acid + H+  (cytosol)
   Genes: HMPREF1062_RS27205 or HMPREF1062_RS06060

18. 5-deoxy-5-fluorocytidine aminohydrolase (DOFCAH)
   5-Deoxy-5-fluorocytidine + H2O + H+ <=> 5-Deoxy-5-fluorouridine + Ammonium  (cytosol)
   Genes: HMPREF1062_RS06140

19. ATP:5-fluorodeoxyuridine 5-phosphotransferase (FDOUPT)
   5-Fluorodeoxyuridine + ATP <=> 5-Fluorodeoxyuridine monophosphate + ADP  (cytosol)
   Genes: cysC

20. ATP:5-fluorouridine 5-phosphotransferase (FUDNPT)
   5-Fluorouridine + ATP <=> 5-Fluorouridine monophosphate + ADP  (cytosol)
   Genes: HMPREF1062_RS22100

21. 5-fluorouridine monophosphate:diphosphate phospho-alpha-D-ribosyl-transferase (FUMNPRT)
   5-Fluorouracil + H+ + 5-Phospho-alpha-D-ribose 1-diphosphate <=> 5-Fluorouridine monophosphate + Diphosphate  (cytosol)
   Genes: INE78_RS24300 or HMPREF1062_RS22135 or HMPREF1062_RS02790 or WP_007219395.1

22. ATP:guanidinoethyyl-methyl-phosphate phosphotransferase (GEMPPT)
   ATP + Guanidinoethyl methyl phosphate <=> ADP + H+ + N-Phosphoguanidinoethyl methyl phosphate  (cytosol)
   Genes: HMPREF1062_RS21890 or HMPREF1062_RS12710

23. 2-Hydroxyisophthalate Decarboxylase (HIPDC)
   H+ + 2-Hydroxy-1,3-benzenedicarboxylic acid <=> CO2 + Salicylic acid, o-Hydroxybenzoic acid  (cytosol)
   Genes: aspD

24. Trichloroethanol:NAD+ Oxidoreductase (HMR_7038), EC 1.1.1.1
   Chloral Hydrate + H+ + NADH => Trichloroethanol + H2O + NAD+  (cytosol)
   Genes: HMPREF1062_RS05700 or HMPREF1062_RS07000 or WP_007216277.1

25. 4-Hydroxymethylsalicylaldehyde: NAD+ Oxidoreductase (HMSALDOR)
   2-Hydroxy-4-hydroxymethyl-benzaldehyde + H2O + NAD+ <=> 4-Hydroxymethylsalicylate + 2 H+ + NADH  (cytosol)
   Genes: HMPREF1062_RS11245 or INE78_RS07300

26. 1-Hydroxy-2-naphthaldehyde: NAD+ Oxidoreductase (HNALDOR)
   1-Hydroxy-2-naphthaldehyde + H2O + NAD+ <=> 1-Hydroxy-2-naphthoate + 2 H+ + NADH  (cytosol)
   Genes: HMPREF1062_RS11245 or INE78_RS07300

27. 4-hydroxy-5-phenyltetrahydro-1,3-oxazin-2-one:NAD+ oxidoreductase (HPTHOOR)
   4-Hydroxy-5-phenyltetrahydro-1,3-oxazin-2-one + NAD+ <=> 5-Phenyl-1,3-oxazinane-2,4-dione + H+ + NADH  (cytosol)
   Genes: HMPREF1062_RS05700 or HMPREF1062_RS07000 or WP_007216277.1

28. 4-Isopropenyl-2-oxy-cyclohexanecarboxyl-CoA Hydrolase (IPOCHCCOAH)
   4-Isopropenyl-2-ketocyclohexane-1-carboxyl-CoA + H2O <=> 3-Isopropenylpimelyl-CoA + H+  (cytosol)
   Genes: HMPREF1062_RS20040

29. ATP:5-methyldeoxycytidine-5-phosphate phosphotransferase (MDOCPPT)
   ATP + Deoxy-5-methylcytidylate <=> 5-Methyldeoxycytidine diphosphate + ADP  (cytosol)
   Genes: pyrH

30. 3-Methylsalicylaldehyde: NAD+ Oxidoreductase (MSALDOR)
   H2O + 2-Hydroxy-3-methylbenzaldehyde + NAD+ <=> 3-Methylsalicylate + 2 H+ + NADH  (cytosol)
   Genes: HMPREF1062_RS11245 or INE78_RS07300

31. 6-mercaptopurin:oxygen oxidoreductase (MTPOR)
   Thiopurine + 2 H2O + 2 O2 => 6-Thiourate + 2 Hydrogen peroxide  (cytosol)
   Genes: WP_007216213.1 or WP_007218694.1

32. 1-Naphthaldehyde: NAD+ Oxidoreductase (NPTHALDOR)
   1-Naphthaldehyde + H2O + NAD+ <=> alpha-Naphthoic acid + 2 H+ + NADH  (cytosol)
   Genes: HMPREF1062_RS11245 or INE78_RS07300

33. 2-Naphthaldehyde: NAD+ Oxidoreductase (NPTHLTOR)
   2-Naphthaldehyde + H2O + NAD+ <=> beta-Naphthoic acid + 2 H+ + NADH  (cytosol)
   Genes: INE78_RS07300 or HMPREF1062_RS11245

34. 6-oxocyclohex-1-ene-1-carbonyl-CoA hydrolase (decyclizing) (OCHCCOAH)
   6-Ketoxycyclohex-1-ene-1-carboxyl-CoA + 2 H2O <=> 3-Hydroxypimelyl-CoA + H+  (cytosol)
   Genes: HMPREF1062_RS20040

35. 6-Oxo-2-hydroxy-7-(4-chlorophenyl)-3,8,8-trichloroocta-2E,4E,7E-trienoate hydrolase (OHTCOTH)
   6-Oxo-2-hydroxy-7-(4-chlorophenyl)-3,8,8-trichloroocta-2E,4E,7E- trienoate + H2O <=> 2-(4-Chlorophenyl)-3,3-dichloropropenoate + H+ + 2-Hydroxy-3-chloropenta-2,4-dienoate  (cytosol)
   Genes: HMPREF1062_RS20040

36. Penicillin hydrolase (PCNH)
   H2O + Penicillin <=> H+ + Penicilloic acid  (cytosol)
   Genes: HMPREF1062_RS27205 or HMPREF1062_RS06060

37. Penicillin G Hydrolase (PNCLNH)
   H2O + Penicillin G => Benzylpenicilloic acid + H+  (cytosol)
   Genes: HMPREF1062_RS27205 or HMPREF1062_RS06060

38. Paraoxon Hydrolase (POXNH)
   H2O + Paraoxon <=> 4-nitrophenolate + Diethylphosphoric acid + H+  (cytosol)
   Genes: phnX or HMPREF1062_RS21600

39. Parathion Hydrolase (PTHNH)
   H2O + Parathion <=> 4-nitrophenolate + Diethylthiophosphoric acid + H+  (cytosol)
   Genes: phnX or HMPREF1062_RS21600

40. 2-phenyl-1,3-propanediol monocarbamate:NAD+ oxidoreductase (PPDMCOR)
   2-Phenyl-1,3-propanediol monocarbamate + NAD+ <=> 3-Carbamoyl-2-phenylpropionaldehyde + H+ + NADH  (cytosol)
   Genes: HMPREF1062_RS07000 or WP_007216277.1 or HMPREF1062_RS05700

41. Triacetolactone lactonohydrolase (TALLH)
   H2O + Triacetate lactone <=> Triacetate  (cytosol)
   Genes: HMPREF1062_RS01110

42. trans-3-Chloro-2-propene-1-ol:NAD+ oxidoreductase (TCLPOR)
   NAD+ + trans-3-Chloro-2-propene-1-ol <=> H+ + NADH + trans-3-Chloroallyl aldehyde  (cytosol)
   Genes: HMPREF1062_RS05700 or WP_007216277.1 or HMPREF1062_RS07000

43. 6-thioinosine 5-monophosphate:NAD+ oxidoreductase (TIMNPOR)
   6-Thioinosine 5-monophosphate + H2O + NAD+ <=> 6-Thioxanthine 5-monophosphate + H+ + NADH  (cytosol)
   Genes: guaB

44. ATP:viomycin O-phosphotransferase (VMCNPT)
   ATP + Viomycin <=> ADP + H+ + O-Phosphoviomycin  (cytosol)
   Genes: HMPREF1062_RS20280 or INE78_RS10410 or INE78_RS16605

Genes: aspD, HMPREF1062_RS05700, HMPREF1062_RS07000, WP_007216277.1, INE78_RS07300, HMPREF1062_RS11245, nadB, HMPREF1062_RS08205, HMPREF1062_RS01940, WP_007215939.1, HMPREF1062_RS04035, HMPREF1062_RS14570, HMPREF1062_RS14640, HMPREF1062_RS27205, HMPREF1062_RS06060, HMPREF1062_RS06140, cysC, HMPREF1062_RS22100, INE78_RS24300, HMPREF1062_RS22135, HMPREF1062_RS02790, WP_007219395.1, HMPREF1062_RS21890, HMPREF1062_RS12710, HMPREF1062_RS20040, pyrH, WP_007216213.1, WP_007218694.1, phnX, HMPREF1062_RS21600, HMPREF1062_RS01110, guaB, HMPREF1062_RS20280, INE78_RS10410, INE78_RS16605